# Cardiolipin Biosynthesis CL(15:0/19:0/i-21:0/24:0) (PW305785)

Organism: Mus musculus
Category: Metabolic
Propagated by homology from PW223811

## Reactions among these elements
1. Dihydroxyacetone phosphate + NADH => Glycerol 3-phosphate + NAD; enzyme: Glycerol-3-phosphate dehydrogenase [NAD(+)], cytoplasmic (Gpd1)
2. CDP-DG(15:0/15:0) + Glycerol 3-phosphate => PGP(15:0/15:0) + Cytidine monophosphate; enzyme: CDP-diacylglycerol--glycerol-3-phosphate 3-phosphatidyltransferase, mitochondrial

## Proteins
Glycerol-3-phosphate dehydrogenase [NAD(+)], cytoplasmic (Gpd1, P13707); Glycerol-3-phosphate dehydrogenase [NAD(+)], cytoplasmic (Gpd1, Q5DTS5); 1-Acyl-sn-glycerol-3-phosphate acyltransferase epsilon (Agpat5, Q9D1E8); 1-acyl-sn-glycerol-3-phosphate acyltransferase epsilon (Agpat5, Q8CGN6); Phosphatidate cytidylyltransferase 2 (Cds2, Q99L43); Phosphatidate cytidylyltransferase 2 (Cds2, Q6NSU1); CDP-diacylglycerol--glycerol-3-phosphate 3-phosphatidyltransferase, mitochondrial (Pgs1, Q8BHF7); CDP-diacylglycerol--glycerol-3-phosphate 3-phosphatidyltransferase, mitochondrial (Pgs1, Q8R4R7); Phosphatidylglycerophosphatase and protein-tyrosine phosphatase 1 (Ptpmt1, Q66GT5); Phosphatidylglycerophosphatase and protein-tyrosine phosphatase 1 (Ptpmt1, Q9D622); Glycerol-3-phosphate acyltransferase; Cardiolipin synthase

## Genes in the diagram
Gpam, Crls1

## Metabolites
CDP-DG(15:0/15:0); Coenzyme A; Cytidine monophosphate; Cytidine triphosphate; Dihydroxyacetone phosphate; Glycerol 3-phosphate; Hydrogen Ion; LysoPA(15:0/0:0); NAD; NADH; Oleoyl-CoA; PA(15:0/15:0); PG(16:0/16:0); PGP(15:0/15:0); Phosphate; Pyrophosphate; Tetradecanoyl-CoA ; Water

## Summary
Cardiolipin (CL) is an important component of the inner mitochondrial membrane where it constitutes about 20% of the total lipid composition. It is essential for the optimal function of numerous enzymes that are involved in mitochondrial energy metabolism (Wikipedia). Cardiolipin biosynthesis occurs mainly in the mitochondria, but there also exists an alternative synthesis route for CDP-diacylglycerol that takes place in the endoplasmic reticulum. This second route may supplement this pathway. All membrane-localized enzymes are coloured dark green in the image. First, dihydroxyacetone phosphate (or glycerone phosphate) from glycolysis is used by the cytosolic enzyme glycerol-3-phosphate dehydrogenase [NAD(+)] to synthesize sn-glycerol 3-phosphate. Second, the mitochondrial outer membrane enzyme glycerol-3-phosphate acyltransferase esterifies an acyl-group to the sn-1 position of sn-glycerol 3-phosphate to form 1-acyl-sn-glycerol 3-phosphate (lysophosphatidic acid or LPA). Third, the enzyme 1-acyl-sn-glycerol-3-phosphate acyltransferase converts LPA into phosphatidic acid (PA or 1,2-diacyl-sn-glycerol 3-phosphate) by esterifying an acyl-group to the sn-2 position of the glycerol backbone. PA is then transferred to the inner mitochondrial membrane to continue cardiolipin synthesis. Fourth, magnesium-dependent phosphatidate cytidylyltransferase catalyzes the conversion of PA into CDP-diacylglycerol. Fifth, CDP-diacylglycerol--glycerol-3-phosphate 3-phosphatidyltransferase synthesizes phosphatidylglycerophosphate (PGP). Sixth, phosphatidylglycerophosphatase and protein-tyrosine phosphatase dephosphorylates PGP to form phosphatidylglycerol (PG). Last, cardiolipin synthase catalyzes the synthesis of cardiolipin by transferring a phosphatidyl group from a second CDP-diacylglycerol to PG. It requires a divalent metal cation cofactor.